One subsystem of akk_GCF_018847015.1 (Zhangjyfree/fast-mic-manuscript), a genome-scale metabolic model of an organism or community that the file does not name: 17 reactions and 2 genes.

1. NAD+ phosphohydrolase, EC 3.6.1.23, 3.6.1.9
   H2O + NAD -> 2 H+ + AMP + Nicotinamide ribonucleotide  (cytosol)
   Genes: NZ_CP072018_1_657 or NZ_CP072018_1_677

2. FAD nucleotidohydrolase, EC 3.6.1.23, 3.6.1.9
   H2O + FAD -> 2 H+ + AMP + FMN  (cytosol)
   Genes: NZ_CP072018_1_657 or NZ_CP072018_1_677

3. UDP-glucose glucophosphohydrolase, EC 3.6.1.23, 3.6.1.9
   H2O + UDP-glucose -> 2 H+ + UMP + Glucose-1-phosphate  (cytosol)
   Genes: NZ_CP072018_1_657 or NZ_CP072018_1_677

4. GTP diphosphohydrolase (diphosphate-forming), EC 3.6.1.23, 3.6.1.9
   H2O + GTP -> PPi + 2 H+ + GMP  (cytosol)
   Genes: NZ_CP072018_1_657 or NZ_CP072018_1_677

5. 3'-phosphoadenylyl-sulfate sulfohydrolase, EC 3.6.1.23, 3.6.1.9
   H2O + 3-phosphoadenylylsulfate -> 2 H+ + Adenosine 3-5-bisphosphate + Sulfate  (cytosol)
   Genes: NZ_CP072018_1_657 or NZ_CP072018_1_677

6. Uridine triphosphate pyrophosphohydrolase, EC 3.6.1.23, 3.6.1.9
   H2O + UTP -> PPi + 2 H+ + UMP  (cytosol)
   Genes: NZ_CP072018_1_657 or NZ_CP072018_1_677

7. Inosine 5'-triphosphate pyrophosphohydrolase, EC 3.6.1.23, 3.6.1.9
   H2O + ITP -> PPi + 2 H+ + IMP  (cytosol)
   Genes: NZ_CP072018_1_657 or NZ_CP072018_1_677

8. dCDP nucleotidohydrolase, EC 3.6.1.9, 3.6.1.12, 3.6.1.65
   H2O + dCDP -> Phosphate + 2 H+ + dCMP  (cytosol)
   Genes: NZ_CP072018_1_657 or NZ_CP072018_1_677

9. dCTP nucleotidohydrolase, EC 3.6.1.9, 3.6.1.12, 3.6.1.65
   H2O + dCTP -> PPi + 2 H+ + dCMP  (cytosol)
   Genes: NZ_CP072018_1_657 or NZ_CP072018_1_677

10. 2'-Deoxyguanosine 5'-triphosphate diphosphohydrolase, EC 3.6.1.23, 3.6.1.9
   H2O + dGTP -> PPi + 2 H+ + dGMP  (cytosol)
   Genes: NZ_CP072018_1_657 or NZ_CP072018_1_677

11. dUTP nucleotidohydrolase, EC 3.6.1.23, 3.6.1.9
   H2O + dUTP -> PPi + 2 H+ + dUMP  (cytosol)
   Genes: NZ_CP072018_1_657 or NZ_CP072018_1_677

12. XTP pyrophosphohydrolase, EC 3.6.1.23, 3.6.1.9
   H2O + XTP -> PPi + 2 H+ + XMP  (cytosol)
   Genes: NZ_CP072018_1_657 or NZ_CP072018_1_677

13. Deamino-NAD+ nucleotidohydrolase, EC 3.6.1.23, 3.6.1.9
   H2O + Deamido-NAD -> 2 H+ + AMP + Nicotinate ribonucleotide  (cytosol)
   Genes: NZ_CP072018_1_657 or NZ_CP072018_1_677

14. Dephospho-CoA nucleotidohydrolase, EC 3.6.1.23, 3.6.1.9
   H2O + Dephospho-CoA -> 2 H+ + AMP + Phosphopantetheine  (cytosol)
   Genes: NZ_CP072018_1_657 or NZ_CP072018_1_677

15. 2'-Deoxyinosine-5'-triphosphate pyrophosphohydrolase, EC 3.6.1.23, 3.6.1.9
   H2O + dITP -> PPi + 2 H+ + dIMP  (cytosol)
   Genes: NZ_CP072018_1_657 or NZ_CP072018_1_677

16. Dinucleotide nucleotidohydrolase, EC 3.6.1.23, 3.6.1.9
   H2O + Dinucleotide -> 2 Mononucleotide  (cytosol)
   Genes: NZ_CP072018_1_657 or NZ_CP072018_1_677

17. inosine triphosphate pyrophosphatase, EC 3.6.1.23, 3.6.1.9
   H2O + 6-Thioinosine-5'-triphosphate -> PPi + H+ + 6-Thioinosine 5'-monophosphate  (cytosol)
   Genes: NZ_CP072018_1_657 or NZ_CP072018_1_677

Genes: NZ_CP072018_1_657, NZ_CP072018_1_677

Subsystem: pyrimidine deoxyribonucleotides dephosphorylation